AGORA2 Enterococcus faecalis RMC1: Vitamin B6 metabolism
Organism: Enterococcus faecalis RMC1
4 reactions and 5 genes.

reaction | equation | compartment | EC | gene rule | PMID
4HTHRS: 4-Hydroxy-L-threonine synthase | Water + O-Phospho-4-hydroxy-L-threonine → 4-Hydroxy-L-threonine + hydrogenphosphate | cytosol | 4.2.3.1 | WO5_RS15930 | -
E4PD: Erythrose 4-phosphate dehydrogenase | D-Erythrose 4-phosphate + Water + Nicotinamide adenine dinucleotide ⇌ 4-Phospho-D-erythronate + 2 proton + Nicotinamide adenine dinucleotide - reduced | cytosol | 1.2.1.72 | 1169299.3.1564.peg | -
PERD: Erythronate 4-phosphate (4per) dehydrogenase | 4-Phospho-D-erythronate + Nicotinamide adenine dinucleotide ⇌ proton + Nicotinamide adenine dinucleotide - reduced + 2-Oxo-3-hydroxy-4-phosphobutanoate | cytosol | 1.1.1.290 | 1169299.3.2670_4.peg or 1169299.3.2932_4.peg | -
PYDXK: Pyridoxal Kinase | ATP + Pyridoxal → ADP + proton + Pyridoxal 5-phosphate | cytosol | 2.7.1.35 | 1169299.3.1957_12.peg | -

Genes: WO5_RS15930, 1169299.3.1564.peg, 1169299.3.2670_4.peg, 1169299.3.2932_4.peg, 1169299.3.1957_12.peg